Biotin metabolism in Alistipes indistinctus
Subsystem of 626932.0 (lanl/friendlyNets), a genome-scale metabolic model of Alistipes indistinctus. It holds 6 reactions and 4 genes.
The model file names no subsystems; reactions are grouped by the subsystem or pathway that their identifiers have in BiGG, VMH, KEGG or MetaCyc, so a group may be only a fragment of its pathway.

- BIOT + ATP → PPi + Biotinyl-5-AMP in the cytosol. Biotin:CoA ligase (AMP-forming) (EC 6.2.1.11, 6.3.4.10, 6.3.4.11), encoded by BCG53651.1.
- Biotinyl-5-AMP + Apo-[carboxylase] ⇌ AMP + H+ + Holo-[carboxylase] in the cytosol. Biotinyl-5'-AMP:apo-[carboxylase] ligase (AMP-forming) (EC 6.3.4.10, 6.3.4.11, 6.3.4.15), encoded by BCG53651.1.
- Pimeloyl-CoA + L-Alanine + H+ → CoA + CO2 + 8-Amino-7-oxononanoate in the cytosol. 6-Carboxyhexanoyl-CoA:L-alanine C-carboxyhexanoyltransferase (decarboxylating) (EC 2.3.1.47), encoded by BCG54945.1.
- 8-Amino-7-oxononanoate + S-Adenosyl-L-methionine ⇌ 7-8-Diaminononanoate + S-Adenosyl-4-methylthio-2-oxobutanoate in the cytosol. S-Adenosyl-L-methionine:8-amino-7-oxononanoate aminotransferase (EC 2.6.1.62), encoded by BCG53599.1.
- ATP + CO2 + 7-8-Diaminononanoate → Dethiobiotin + ADP + Phosphate + 3 H+ in the cytosol. 7,8-Diaminononanoate:carbon-dioxide cyclo-ligase (EC 6.3.3.3), encoded by BCG54845.1.
- 7-Hydroxy-7-oxoheptanoyl-[acyl-carrier protein] + L-Alanine + H+ → CO2 + 8-Amino-7-oxononanoate + ACP in the cytosol. RXN-11484 (EC 2.3.1.47), encoded by BCG54945.1.

Genes: BCG53651.1, BCG53599.1, BCG54845.1, BCG54945.1